Results_151015_negative_control_0.25_iMM904_NADcorrected_1127_FTHFLm_YPD_g_m_n_c (tlawrence3/Tasmanian-Devil): Fructose and mannose metabolism
Organism: Saccharomyces cerevisiae S288C
4 reactions and 5 genes.
The model file names no subsystems; reactions are grouped by the subsystem or pathway that their identifiers have in BiGG, VMH, KEGG or MetaCyc, so a group may be only a fragment of its pathway.

1. D sorbitol reductase, EC 1.1.1.19, 1.1.1.2, 1.1.1.21
   D_Glucose -> D_Sorbitol  (cytosol)
   Genes: GRE3

2. D sorbitol dehydrogenase  D fructose producing, EC 1.1.1.14, 1.1.1.15
   D_Sorbitol -> D_Fructose  (cytosol)
   Genes: SOR1

3. Fructose 2 6 bisphosphate 2 phosphatase, EC 3.1.3.46
   D Fructose 2 6 bisphosphate -> D Fructose 6 phosphate  (cytosol)
   Genes: FBP26

4. 6 phosphofructo 2 kinase, EC 2.7.1.105
   D Fructose 6 phosphate -> D Fructose 2 6 bisphosphate  (cytosol)
   Genes: PFK26 or PFK27